A KEGG organism pathway
Organism: Acinetobacter sp. Ac-14 (Prokaryotes > Bacteria > other Gammaproteobacteria > Acinetobacter)
Derived from the reference map by orthology, which does not show that the pathway is active here.
Only part of this genome's gene assignments is listed here.

Reactions
Selenate => Adenylyl selenate. ATP + Selenate <=> Diphosphate + Adenylyl selenate (R04929, EC 2.7.7.4). Catalysed by sulfate adenylyltransferase subunit 1: cysN (IOD65_14615); sulfate adenylyltransferase subunit 2: cysD (IOD65_14620).
Selenohomocysteine => L-Selenomethionine. Selenohomocysteine + 5-Methyltetrahydropteroyltri-L-glutamate <=> L-Selenomethionine + Tetrahydropteroyltri-L-glutamate (R09365, EC 2.1.1.13). Catalysed by 5-methyltetrahydrofolate--homocysteine methyltransferase: metH (IOD65_14770).
L-Selenomethionine => Selenomethionyl-tRNA(Met). ATP + L-Selenomethionine + tRNA(Met) <=> AMP + Diphosphate + Selenomethionyl-tRNA(Met) (R04773, EC 6.1.1.10). Catalysed by methionyl-tRNA synthetase: metG (IOD65_15785).
Selenite => Hydrogen selenide. Hydrogen selenide + 3 NADP+ + 3 H2O <=> Selenite + 3 NADPH + 5 H+ (R03596, EC 1.8.1.9). Catalysed by thioredoxin reductase (NADPH): trxB (IOD65_15320), trxB (IOD65_16775).
Methylselenic acid => Methaneselenol. 2 NADPH + 2 H+ + Methylselenic acid <=> 2 NADP+ + 2 H2O + Methaneselenol (R09372, EC 1.8.1.9). Catalysed by thioredoxin reductase (NADPH): trxB.

Name of this pathway: Selenocompound metabolism - Acinetobacter sp. Ac-14
KEGG pathway acic00450
Class: Metabolism > Metabolism of other amino acids
